# Cardiolipin Biosynthesis CL(18:1(9Z)/18:4(6Z,9Z,12Z,15Z)/16:0/18:1(9Z)) (SMP0653393)

Organism: Rattus norvegicus
Category: Metabolite Pathway / Metabolic
Propagated by homology from SMP0214963

## Summary
Cardiolipin (CL) is an important component of the inner mitochondrial membrane where it constitutes about 20% of the total lipid composition. It is essential for the optimal function of numerous enzymes that are involved in mitochondrial energy metabolism (Wikipedia). Cardiolipin biosynthesis occurs mainly in the mitochondria, but there also exists an alternative synthesis route for CDP-diacylglycerol that takes place in the endoplasmic reticulum. This second route may supplement this pathway. All membrane-localized enzymes are coloured dark green in the image. First, dihydroxyacetone phosphate (or glycerone phosphate) from glycolysis is used by the cytosolic enzyme glycerol-3-phosphate dehydrogenase [NAD(+)] to synthesize sn-glycerol 3-phosphate. Second, the mitochondrial outer membrane enzyme glycerol-3-phosphate acyltransferase esterifies an acyl-group to the sn-1 position of sn-glycerol 3-phosphate to form 1-acyl-sn-glycerol 3-phosphate (lysophosphatidic acid or LPA). Third, the enzyme 1-acyl-sn-glycerol-3-phosphate acyltransferase converts LPA into phosphatidic acid (PA or 1,2-diacyl-sn-glycerol 3-phosphate) by esterifying an acyl-group to the sn-2 position of the glycerol backbone. PA is then transferred to the inner mitochondrial membrane to continue cardiolipin synthesis. Fourth, magnesium-dependent phosphatidate cytidylyltransferase catalyzes the conversion of PA into CDP-diacylglycerol. Fifth, CDP-diacylglycerol--glycerol-3-phosphate 3-phosphatidyltransferase synthesizes phosphatidylglycerophosphate (PGP). Sixth, phosphatidylglycerophosphatase and protein-tyrosine phosphatase dephosphorylates PGP to form phosphatidylglycerol (PG). Last, cardiolipin synthase catalyzes the synthesis of cardiolipin by transferring a phosphatidyl group from a second CDP-diacylglycerol to PG. It requires a divalent metal cation cofactor.

## References
PMID 15057822, PMID 22673903, PMID 15489334, PMID 15632090